One subsystem of NT5044 (franciscozorrilla/melanie_screen_GEMs), a genome-scale metabolic model of an organism or community that the file does not name: 12 reactions and 15 genes.
The model file names no subsystems; reactions are grouped by the subsystem or pathway that their identifiers have in BiGG, VMH, KEGG or MetaCyc, so a group may be only a fragment of its pathway.

1. Aspartate kinase, EC 2.7.2.4
   L-Aspartate + ATP <-> 4-Phospho-L-aspartate + ADP  (cytosol)
   Genes: NC_017867_1_204 or NC_017867_1_205

2. Aspartate-semialdehyde dehydrogenase, EC 1.2.1.11
   L-Aspartate 4-semialdehyde + Nicotinamide adenine dinucleotide phosphate + Phosphate <-> 4-Phospho-L-aspartate + H+ + Nicotinamide adenine dinucleotide phosphate - reduced  (cytosol)
   Genes: NC_017867_1_206

3. Homoserine dehydrogenase (NADPH), EC 1.1.1.3
   L-Homoserine + Nicotinamide adenine dinucleotide phosphate <-> L-Aspartate 4-semialdehyde + H+ + Nicotinamide adenine dinucleotide phosphate - reduced  (cytosol)
   Genes: NC_017867_1_1368

4. Dihydrodipicolinate synthase
   L-Aspartate 4-semialdehyde + Pyruvate -> 2,3-Dihydrodipicolinate + H+ + 2 H2O  (cytosol)
   Genes: NC_017867_1_1282

5. Dihydrodipicolinate reductase (NADPH), EC 1.3.1.26
   2,3-Dihydrodipicolinate + H+ + Nicotinamide adenine dinucleotide phosphate - reduced -> Nicotinamide adenine dinucleotide phosphate + 2,3,4,5-Tetrahydrodipicolinate  (cytosol)
   Genes: NC_017867_1_1079 or NC_017867_1_1283

6. Tetrahydrodipicolinate succinylase, EC 2.3.1.117
   H2O + Succinyl-CoA + 2,3,4,5-Tetrahydrodipicolinate -> Coenzyme A + N-Succinyl-2-L-amino-6-oxoheptanedioate  (cytosol)
   Genes: NC_017867_1_516

7. Succinyldiaminopimelate transaminase, EC 2.6.1.17
   2-Oxoglutarate + N-Succinyl-LL-2,6-diaminoheptanedioate <-> L-Glutamate + N-Succinyl-2-L-amino-6-oxoheptanedioate  (cytosol)
   Genes: NC_017867_1_1227

8. Homoserine kinase, EC 2.7.1.39
   ATP + L-Homoserine -> ADP + H+ + O-Phospho-L-homoserine  (cytosol)
   Genes: NC_017867_1_1367

9. Threonine synthase, EC 4.2.3.1
   H2O + O-Phospho-L-homoserine -> Phosphate + L-Threonine  (cytosol)
   Genes: NC_017867_1_708

10. Succinyl-diaminopimelate desuccinylase, EC 3.5.1.18
   H2O + N-Succinyl-LL-2,6-diaminoheptanedioate -> LL-2,6-Diaminoheptanedioate + Succinate  (cytosol)
   Genes: NC_017867_1_288 or NC_017867_1_675

11. Diaminopimelate epimerase, EC 5.1.1.7
   LL-2,6-Diaminoheptanedioate <-> Meso-2,6-Diaminoheptanedioate  (cytosol)
   Genes: NC_017867_1_1219

12. Diaminopimelate decarboxylase, EC 4.1.1.20
   Meso-2,6-Diaminoheptanedioate + H+ -> CO2 + L-Lysine  (cytosol)
   Genes: NC_017867_1_1369

Subsystem: Threonine and Lysine Metabolism